One subsystem of YL44 (AGStecher/OMM12-Resource), a genome-scale metabolic model of Akkermansia muciniphila: 4 reactions and 1 gene.

1. D-fructose-1,6-bisphosphate D-glyceraldehyde-3-phosphate-lyase (glycerone-phosphate-forming), EC 4.1.2.13, 4.1.2.7
   D-fructose-1,6-bisphosphate <-> Glycerone-phosphate + Glyceraldehyde3-phosphate  (cytosol)
   Genes: QQR32847_1
   KEGG R01068; MetaNetX MNXR99459

2. Sedoheptulose 1,7-bisphosphate D-glyceraldehyde-3-phosphate-lyase, EC 4.1.2.13, 4.1.2.7
   Sedoheptulose 1,7-bisphosphate <-> Glycerone-phosphate + D-Erythrose4-phosphate  (cytosol)
   Genes: QQR32847_1
   KEGG R01829; MetaNetX MNXR99461

3. D-Fructose 1-phosphate D-glyceraldehyde-3-phosphate-lyase, EC 4.1.2.13, 4.1.2.7
   D-fructose-1-phosphate <-> Glycerone-phosphate + D-Glyceraldehyde  (cytosol)
   Genes: QQR32847_1
   KEGG R02568; MetaNetX MNXR99460

4. beta-D-fructose-1,6-bisphosphate D-glyceraldehyde-3-phosphate-lyase (glycerone-phosphate-forming), EC 4.1.2.13, 4.1.2.7
   1,6-di-O-phosphonato-beta-D-fructofuranose <-> Glycerone-phosphate + Glyceraldehyde3-phosphate  (cytosol)
   Genes: QQR32847_1

Subsystem: sedoheptulose bisphosphate bypass